ModelinRefCondition_suc6p (SystemsBioinformatics/cbmpy): Anaplerotic Reactions
Organism: an organism or community that the file does not name
3 reactions.
The model file names no subsystems; reactions are grouped by the subsystem or pathway that their identifiers have in BiGG, VMH, KEGG or MetaCyc, so a group may be only a fragment of its pathway.

reaction | equation | compartment | EC | gene rule | PMID
phosphoenolpyruvate carboxylase | CO2 + H2O + Phosphoenolpyruvate → H+ + Phosphate + Oxaloacetate | cytosol | 4.1.1.31 | - | -
inorganic diphosphatase | H2O + Diphosphate → H+ + 2 Phosphate | cytosol | 3.6.1.1 | - | -
malic enzyme (NAD) | NADP+ + L-Malate → CO2 + NADPH + Pyruvate | cytosol | 1.1.1.38, 1.1.1.39 | - | -